One subsystem of AGORA2 Escherichia coli KTE201, a genome-scale metabolic model of Escherichia coli KTE201, version 2.01: 11 reactions and 10 genes.

1. 1-Phosphatidyl-1D-Myo-Inositol-3, 4-Bisphosphate 4-Phosphohydrolase, EC 3.1.3.66
   H2O + 1-phosphatidyl-1D-myo-inositol 3,4-bisphosphate(5-) -> 1-phosphatidyl-1D-myo-inositol 3-phosphate(3-) + phosphate  (cytosol)
   Genes: A15C_RS22485

2. Inositol-1, 4, 5-Trisphosphate 3-Kinase
   ATP + 1D-myo-inositol 1,4,5-trisphosphate(6-) -> ADP + H+ + 1D-myo-inositol 1,3,4,5-tetrakisphosphate(8-)  (cytosol)
   Genes: A15C_RS09115 or WP_000570571.1

3. Inositol-1, 3, 4, 5-Trisphosphate 5-Phosphatase
   H2O + 1D-myo-inositol 1,3,4,5-tetrakisphosphate(8-) -> 1D-myo-inositol 1,3,4-trisphosphate(6-) + phosphate  (cytosol)
   Genes: WP_000589433.1

4. Inositol-1, 4, 5-Trisphosphate 5-Phosphatase
   H2O + 1D-myo-inositol 1,4,5-trisphosphate(6-) -> (1R,2R,3R,4R,5R,6S)-2,3,5,6-tetrahydroxy-4-(phosphonatooxy)cyclohexyl phosphate + phosphate  (cytosol)
   Genes: WP_000589433.1

5. Myo-Inositol 1-Phosphatase, EC 3.1.3.25
   H2O + 1D-myo-inositol 1-phosphate(2-) -> myo-inositol + phosphate  (cytosol)
   Genes: A15C_RS00270

6. Inositol-3, 4-Bisphosphate 4-Phosphatase, EC 3.1.3.66
   H2O + 1D-myo-Inositol 3,4-bisphosphate -> 1D-myo-inositol 3-phosphate(2-) + phosphate  (cytosol)
   Genes: A15C_RS22485

7. Myo-Inositol 3-Phosphatase, EC 3.1.3.25
   H2O + 1D-myo-inositol 3-phosphate(2-) -> myo-inositol + phosphate  (cytosol)
   Genes: A15C_RS00270

8. Myo-Inositol 4-Phosphatase, EC 3.1.3.25
   H2O + 1D-myo-inositol 4-phosphate(2-) -> myo-inositol + phosphate  (cytosol)
   Genes: A15C_RS00270

9. myo-Inositol-hexakisphosphate 6-phosphohydrolase
   H2O + myo-inositol hexakisphosphate(12-) <-> myo-inositol 1,3,4,5,6-pentakisphosphate(10-) + phosphate  (cytosol)
   Genes: WP_001132964.1 or A15C_RS21255

10. Phosphatidylinositol-3,4,5-trisphosphate 3-phosphohydrolase
   H2O + 1-phosphatidyl-1D-myo-inositol 3,4,5-trisphosphate(7-) <-> phosphatidylinositol 4,5-bisphosphate + phosphate  (cytosol)
   Genes: WP_000491477.1

11. ATP:1-phosphatidyl-1D-myo-inositol-4-phosphate 5-phosphotransferase
   ATP + 1-phosphatidyl-1D-myo-inositol 4-phosphate(3-) <-> ADP + H+ + phosphatidylinositol 4,5-bisphosphate  (cytosol)
   Genes: WP_000818618.1 or WP_000193393.1

Subsystem: Inositol phosphate metabolism